Phenylalanine metabolism in Streptococcus gallolyticus
Subsystem of 315405.105 (emmamglass/ProbioticsAndWomensHealth), a genome-scale metabolic model of Streptococcus gallolyticus. It holds 9 reactions and 16 genes.
The model file names no subsystems; reactions are grouped by the subsystem or pathway that their identifiers have in BiGG, VMH, KEGG or MetaCyc, so a group may be only a fragment of its pathway.
Identifiers like lagg:B0E33_10030 are KEGG genes, often of other species, which seem to stand in for this genome's matching genes.

reaction | equation | compartment | EC | gene rule | PMID
rxn32389_c: 2-phenylacetamide amidohydrolase | 2-Phenylacetamide + H2O + H+ <-> PACT + NH3 | cytosol | 3.5.1.4 | lagg:B0E33_10030 or vei:Veis_0353 | -
rxn30045_c: Phenylacetate-Coa Ligase | ATP + CoA + PACT -> Phenylacetyl-CoA + PPi + AMP + 2 H+ | cytosol | 6.2.1.30 | dov:DSCO28_35770 or dalk:DSCA_28400 or dwd:DSCW_47150 or dba:Dbac_1405 | -
rxn01037_c: N-Benzoylglycine amidohydrolase | Hippurate + H2O <-> Glycine + Benzoate | cytosol | 3.5.1.32 | shz:shn_00855 | -
rxn38254_c: Phenylalanine Transaminase | L-Glutamate + Phenylpyruvate <-> 2-Oxoglutarate + L-Phenylalanine | cytosol | 2.6.1.1, 2.6.1.5, 2.6.1.57 | barb:AOA66_0838 or sga:GALLO_0847 or mdv:C5Q96_00430 or sga:GALLO_1473 | -
rxn37816_c: 2,3-Dehydroadipyl-Coa Hydratase | (3S)-3-Hydroxyadipyl-CoA <-> 5-Carboxy-2-pentenoyl-CoA + H2O | cytosol | 4.2.1.17 | dex:HWD60_13890 | -
rxn01893_c: 2-oxopent-4-enoate hydratase | Oxopent-4-enoate + H2O <-> 4-Hydroxy-2-oxovalerate | cytosol | 4.2.1.80 | ebw:BWG_0239 | -
rxn00540_c: 4-Hydroxy-2-Oxopentanoate Pyruvate-Lyase (Acetaldehyde-Forming) | Pyruvate + Acetaldehyde <-> 4-Hydroxy-2-oxovalerate | cytosol | 4.1.3.39 | anx:ACH33_11590 | -
rxn32711_c: Acetaldehyde Dehydrogenase (Acetylating) | NAD + CoA + Acetaldehyde <-> NADH + Acetyl-CoA + H+ | cytosol | 1.2.1.10 | sga:GALLO_0220 | -
rxn33688_c: Caffeoyl-CoA O-methyltransferase | Caffeoyl-CoA + S-Adenosyl-L-methionine <-> Feruloyl-CoA + S-Adenosyl-homocysteine + H+ | cytosol | 2.1.1.104 | bsto:C0V70_03435 | -

Genes: lagg:B0E33_10030, vei:Veis_0353, shz:shn_00855, barb:AOA66_0838, sga:GALLO_0847, mdv:C5Q96_00430, sga:GALLO_1473, dex:HWD60_13890, dov:DSCO28_35770, dalk:DSCA_28400, dwd:DSCW_47150, dba:Dbac_1405, ebw:BWG_0239, sga:GALLO_0220, bsto:C0V70_03435, anx:ACH33_11590